A KEGG organism pathway
Organism: Pantoea sp. PSNIH1 (Prokaryotes > Bacteria > Enterobacteria > Pantoea)
The steps and any description are KEGG's general ones. This genome's genes are matched to them by orthology.

Reactions:
* D-Glucose 1-phosphate => dTDP-glucose. dTTP + D-Glucose 1-phosphate <=> Diphosphate + dTDP-glucose (R02328, EC 2.7.7.24). Catalysed by glucose-1-phosphate thymidylyltransferase: PSNIH1_06295, PSNIH1_15930.
* dTDP-glucose => dTDP-4-oxo-6-deoxy-D-glucose. dTDP-glucose <=> dTDP-4-oxo-6-deoxy-D-glucose + H2O (R06513, EC 4.2.1.46). Catalysed by dTDP-glucose 4,6-dehydratase: PSNIH1_06290, PSNIH1_15940.

Name of this pathway: Acarbose and validamycin biosynthesis - Pantoea sp. PSNIH1
KEGG pathway pant00525
Class: Metabolism > Biosynthesis of other secondary metabolites
